One subsystem of GCA_029023785.1 (dienerlab/2026_strain_course), a genome-scale metabolic model of an organism or community that the file does not name: 4 reactions and 1 gene.

1. D-glucuronate aldose-ketose-isomerase, EC 5.3.1.12
   Glucuronate ⇌ D-Fructuronate  (cytosol)
   Genes: CP118955_1_2168

2. D-glucuronate aldose-ketose-isomerase, EC 5.3.1.12
   beta-D-Glucuronic acid ⇌ D-Fructuronate  (cytosol)
   Genes: CP118955_1_2168

3. D-Galacturonate aldose-ketose-isomerase, EC 5.3.1.12
   D-Galacturonate ⇌ D-Tagaturonate  (cytosol)
   Genes: CP118955_1_2168

4. D-Galacturonate aldose-ketose-isomerase, EC 5.3.1.12
   galacturonate ⇌ D-Tagaturonate  (cytosol)
   Genes: CP118955_1_2168

Subsystem: beta-D-glucuronide and D-glucuronate degradation